One subsystem of lane122s000601_bin.10.s (franciscozorrilla/soil_auxo), a genome-scale metabolic model of an organism or community that the file does not name: 78 reactions and 42 genes.
The model file names no subsystems; reactions are grouped by the subsystem or pathway that their identifiers have in BiGG, VMH, KEGG or MetaCyc, so a group may be only a fragment of its pathway.

1. Adenylate kinase, EC 2.7.4.3
   AMP + ATP ⇌ 2 ADP  (cytosol)
   Genes: NODE_8_length_46551_cov_2_922473_16

2. Adentylate kinase (GTP), EC 2.7.4.10, 2.7.4.4
   AMP + GTP ⇌ ADP + GDP  (cytosol)
   Genes: NODE_276_length_3067_cov_2_881271_3 or NODE_8_length_46551_cov_2_922473_16

3. ADPribose diphosphatase, EC 3.6.1.13
   ADPribose + H2O → AMP + 2 H+ + Alpha-D-Ribose 5-phosphate  (cytosol)
   Genes: NODE_13_length_37964_cov_2_983609_18 or NODE_38_length_23909_cov_2_621853_8

4. Ap4A synthetase, EC 2.7.7
   2 ATP + H+ → P1,P4-Bis(5'-adenosyl) tetraphosphate + Diphosphate  (cytosol)
   Genes: NODE_18_length_31807_cov_2_661645_9

5. Ap4A hydrolase, EC 3.6.1.41
   P1,P4-Bis(5'-adenosyl) tetraphosphate + H2O → 2 ADP + 2 H+  (cytosol)

6. ATP amine hydrolysis (spontaneous), EC 3.5.4.17, 3.5.4.18
   ATP + H2O + H+ → ITP + Ammonium  (cytosol)
   Genes: none (spontaneous)

7. Adentylate kinase (ITP)
   AMP + ITP ⇌ ADP + IDP  (cytosol)
   Genes: NODE_8_length_46551_cov_2_922473_16

8. Nucleoside-triphosphatase (ITP), EC 3.6.1.5
   H2O + ITP → H+ + IDP + Phosphate  (cytosol)
   Genes: NODE_31_length_27005_cov_2_856283_3 or NODE_8_length_46551_cov_2_922473_44

9. Nucleoside triphosphate pyrophosphorylase (itp), EC 3.6.1.-, 3.6.1.8, 3.6.1.9
   H2O + ITP → H+ + IMP + Diphosphate  (cytosol)
   Genes: NODE_288_length_2614_cov_2_446196_2 or NODE_35_length_24280_cov_2_333595_13

10. 5'-nucleotidase (IMP), EC 3.1.3.5, 3.1.3.99
   H2O + IMP → Inosine + Phosphate  (cytosol)
   Genes: NODE_47_length_22445_cov_2_383673_8

11. Purine-nucleoside phosphorylase (Inosine), EC 2.4.2.1, 2.4.2.15
   Inosine + Phosphate ⇌ Hypoxanthine + Alpha-D-Ribose 1-phosphate  (cytosol)
   Genes: NODE_2_length_62856_cov_2_451966_23

12. Hypoxanthine dehydrogenase, EC 1.17.1.4
   H2O + Hypoxanthine + Nicotinamide adenine dinucleotide → H+ + Nicotinamide adenine dinucleotide - reduced + Xanthine  (cytosol)
   Genes: NODE_200_length_6665_cov_1_292046_3 or NODE_200_length_6665_cov_1_292046_4 or NODE_267_length_3759_cov_1_947854_3 or (NODE_200_length_6665_cov_1_292046_3 and NODE_200_length_6665_cov_1_292046_4)

13. Purine-nucleoside phosphorylase (Xanthosine), EC 2.4.2.-, 2.4.2.1
   Phosphate + Xanthosine ⇌ Alpha-D-Ribose 1-phosphate + Xanthine  (cytosol)
   Genes: NODE_2_length_62856_cov_2_451966_23

14. Purine-nucleoside phosphorylase (Adenosine), EC 2.4.2.1
   Adenosine + Phosphate ⇌ Adenine + Alpha-D-Ribose 1-phosphate  (cytosol)
   Genes: NODE_2_length_62856_cov_2_451966_23

15. Adenine deaminase, EC 3.5.4.2
   Adenine + H2O + H+ → Hypoxanthine + Ammonium  (cytosol)
   Genes: NODE_10_length_45554_cov_2_570640_1 or NODE_136_length_10869_cov_2_630282_9 or NODE_23_length_29873_cov_2_950463_1 or NODE_43_length_23399_cov_2_409313_5

16. Hypoxanthine phosphoribosyltransferase (Hypoxanthine), EC 2.4.2.8
   Hypoxanthine + 5-Phospho-alpha-D-ribose 1-diphosphate → IMP + Diphosphate  (cytosol)
   Genes: NODE_8_length_46551_cov_2_922473_17

17. Purine-nucleoside phosphorylase (Deoxyinosine), EC 2.4.2.1, 2.4.2.4
   Deoxyinosine + Phosphate ⇌ 2-Deoxy-D-ribose 1-phosphate + Hypoxanthine  (cytosol)
   Genes: NODE_2_length_62856_cov_2_451966_23

18. Deoxyuridine phosphorylase, EC 2.4.2.1, 2.4.2.2, 2.4.2.3, 2.4.2.4
   Deoxyuridine + Phosphate ⇌ 2-Deoxy-D-ribose 1-phosphate + Uracil  (cytosol)
   Genes: NODE_2_length_62856_cov_2_451966_23

19. Purine-nucleoside phosphorylase (Deoxyadenosine), EC 2.4.2.1
   Deoxyadenosine + Phosphate ⇌ 2-Deoxy-D-ribose 1-phosphate + Adenine  (cytosol)
   Genes: NODE_2_length_62856_cov_2_451966_23

20. Purine-nucleoside phosphorylase (Deoxyguanosine), EC 2.4.2.1, 2.4.2.4
   Deoxyguanosine + Phosphate ⇌ 2-Deoxy-D-ribose 1-phosphate + Guanine  (cytosol)
   Genes: NODE_2_length_62856_cov_2_451966_23

21. Guanine deaminase, EC 3.5.4.3
   Guanine + H2O + H+ → Ammonium + Xanthine  (cytosol)
   Genes: NODE_121_length_11710_cov_2_408235_3

22. Xanthine dehydrogenase, EC 1.17.1.4
   H2O + Nicotinamide adenine dinucleotide + Xanthine → H+ + Nicotinamide adenine dinucleotide - reduced + Urate  (cytosol)
   Genes: NODE_200_length_6665_cov_1_292046_3 or NODE_200_length_6665_cov_1_292046_4 or NODE_267_length_3759_cov_1_947854_3 or (NODE_200_length_6665_cov_1_292046_3 and NODE_200_length_6665_cov_1_292046_4)

23. Guanine phosphoribosyltransferase, EC 2.4.2.22, 2.4.2.7, 2.4.2.8
   Guanine + 5-Phospho-alpha-D-ribose 1-diphosphate → GMP + Diphosphate  (cytosol)
   Genes: NODE_8_length_46551_cov_2_922473_17

24. Guanylate kinase (GMP:ATP), EC 2.7.4.8
   ATP + GMP ⇌ ADP + GDP  (cytosol)
   Genes: NODE_276_length_3067_cov_2_881271_3

25. 5'-nucleotidase (GMP), EC 3.1.3.5
   GMP + H2O → Guanosine + Phosphate  (cytosol)
   Genes: NODE_47_length_22445_cov_2_383673_8

26. Purine-nucleoside phosphorylase (Guanosine), EC 2.4.2.1, 2.4.2.15
   Guanosine + Phosphate ⇌ Guanine + Alpha-D-Ribose 1-phosphate  (cytosol)
   Genes: NODE_2_length_62856_cov_2_451966_23

27. Pyrimidine-nucleoside phosphorylase (uracil), EC 2.4.2.2, 2.4.2.3
   Phosphate + Uridine ⇌ Alpha-D-Ribose 1-phosphate + Uracil  (cytosol)
   Genes: NODE_24_length_29779_cov_2_416874_17

28. Uracil phosphoribosyltransferase, EC 2.4.2.9
   5-Phospho-alpha-D-ribose 1-diphosphate + Uracil → Diphosphate + UMP  (cytosol)
   Genes: NODE_184_length_7872_cov_2_281462_2 or NODE_8_length_46551_cov_2_922473_21

29. 5'-nucleotidase (UMP), EC 3.1.3.5
   H2O + UMP → Phosphate + Uridine  (cytosol)
   Genes: NODE_28_length_27606_cov_2_894766_6 or NODE_47_length_22445_cov_2_383673_8

30. Uridine kinase  ATPUridine, EC 2.7.1.213, 2.7.1.48
   ATP + Uridine → ADP + H+ + UMP  (cytosol)
   Genes: NODE_288_length_2614_cov_2_446196_1

31. UMP kinase, EC 2.7.4.14, 2.7.4.22, 2.7.4.4
   ATP + UMP ⇌ ADP + UDP  (cytosol)
   Genes: NODE_238_length_5039_cov_2_412132_2

32. Uridine kinase (GTP:Uridine), EC 2.7.1.48
   GTP + Uridine → GDP + H+ + UMP  (cytosol)
   Genes: NODE_288_length_2614_cov_2_446196_1

33. CMP nucleosidase, EC 3.2.2.10
   CMP + H2O → Cytosine + Alpha-D-Ribose 5-phosphate  (cytosol)

34. Cytosine deaminase, EC 3.5.4.1
   Cytosine + H2O + H+ → Ammonium + Uracil  (cytosol)
   Genes: NODE_31_length_27005_cov_2_856283_17

35. Diguanylate cyclase
   2 GTP → Cyclic diguanosine monophosphate + 2 Diphosphate  (cytosol)
   Genes: NODE_215_length_6052_cov_2_895732_4 or NODE_23_length_29873_cov_2_950463_9 or NODE_254_length_4220_cov_2_853246_5 or NODE_26_length_28237_cov_2_629119_16 or NODE_37_length_24200_cov_2_587821_1 or NODE_57_length_19137_cov_2_284050_7

36. GTP amine hydrolysis (spontaneous)
   GTP + H2O + H+ → Ammonium + XTP  (cytosol)
   Genes: none (spontaneous)

37. Nucleoside triphosphate pyrophosphorylase (xtp), EC 3.6.1.-, 3.6.1.66
   H2O + XTP → H+ + Diphosphate + Xanthosine 5'-phosphate  (cytosol)
   Genes: NODE_288_length_2614_cov_2_446196_2

38. 5'-nucleotidase (XMP), EC 3.1.3.5
   H2O + Xanthosine 5'-phosphate → Phosphate + Xanthosine  (cytosol)
   Genes: NODE_47_length_22445_cov_2_383673_8

39. Linear diguanylate phosphodiesterase
   5-Phosphoguanylyl(3->5)guanosine + H2O → 2 GMP + H+  (cytosol)

40. Nucleoside-diphosphate kinase (ATP:UDP), EC 2.7.4.6
   ATP + UDP ⇌ ADP + UTP  (cytosol)

41. Nucleoside triphosphate pyrophosphorylase (utp), EC 3.6.1.8, 3.6.1.9
   H2O + UTP → H+ + Diphosphate + UMP  (cytosol)
   Genes: NODE_35_length_24280_cov_2_333595_12 or NODE_35_length_24280_cov_2_333595_13

42. Ribonucleoside triphosphate reductase  UTP, EC 1.17.4.2
   Reduced thioredoxin + UTP → DUTP + H2O + Oxidized thioredoxin  (cytosol)
   Genes: NODE_173_length_8620_cov_2_109095_13

43. DUTP diphosphatase, EC 3.6.1.-, 3.6.1.23, 3.6.1.9
   DUTP + H2O → DUMP + H+ + Diphosphate  (cytosol)
   Genes: NODE_35_length_24280_cov_2_333595_12

44. 5'-nucleotidase (dUMP), EC 3.1.3.5, 3.1.3.89
   DUMP + H2O → Deoxyuridine + Phosphate  (cytosol)
   Genes: NODE_28_length_27606_cov_2_894766_6 or NODE_47_length_22445_cov_2_383673_8

45. Thymidylate synthase, EC 2.1.1.45
   DUMP + 5,10-Methylenetetrahydrofolate → 7,8-Dihydrofolate + DTMP  (cytosol)
   Genes: NODE_133_length_11181_cov_2_685879_4

46. DTMP kinase, EC 2.7.4.12, 2.7.4.13, 2.7.4.9
   ATP + DTMP ⇌ ADP + DTDP  (cytosol)

47. Nucleoside-diphosphate kinase (ATP:dTDP), EC 2.7.4.6
   ATP + DTDP ⇌ ADP + DTTP  (cytosol)

48. 5'-nucleotidase (dTMP), EC 3.1.3.35, 3.1.3.5, 3.1.3.89
   DTMP + H2O → Phosphate + Thymidine  (cytosol)
   Genes: NODE_28_length_27606_cov_2_894766_6 or NODE_47_length_22445_cov_2_383673_8

49. Uridylate kinase (dUMP), EC 2.7.4.13, 2.7.4.4, 2.7.4.9
   ATP + DUMP ⇌ ADP + DUDP  (cytosol)

50. Nicotinate-nucleotide adenylyltransferase, EC 2.7.7.1, 2.7.7.18
   ATP + H+ + Nicotinate D-ribonucleotide ⇌ Deamino-NAD+ + Diphosphate  (cytosol)
   Genes: NODE_276_length_3067_cov_2_881271_2

51. 5'-nucleotidase (CMP), EC 3.1.3.5, 3.1.3.91
   CMP + H2O → Cytidine + Phosphate  (cytosol)
   Genes: NODE_47_length_22445_cov_2_383673_8

52. Cytidine deaminase, EC 3.5.4.5
   Cytidine + H2O + H+ → Ammonium + Uridine  (cytosol)
   Genes: NODE_60_length_18545_cov_2_841889_8

53. ATP:cytidine 5'-phosphotransferase, EC 2.7.1.213, 2.7.1.48
   ATP + Cytidine → ADP + CMP + H+  (cytosol)
   Genes: NODE_288_length_2614_cov_2_446196_1

54. Cytidine kinase (GTP), EC 2.7.1.213, 2.7.1.48
   Cytidine + GTP → CMP + GDP + H+  (cytosol)
   Genes: NODE_288_length_2614_cov_2_446196_1

55. 5'-nucleotidase (AMP), EC 3.1.3.5
   AMP + H2O → Adenosine + Phosphate  (cytosol)
   Genes: NODE_47_length_22445_cov_2_383673_8

56. Adenosine kinase, EC 2.7.1.20, 2.7.1.74
   Adenosine + ATP → ADP + AMP + H+  (cytosol)
   Genes: NODE_124_length_11528_cov_2_740459_2 or NODE_29_length_27593_cov_2_296809_14 or NODE_8_length_46551_cov_2_922473_16

57. Nucleoside-triphosphatase (GTP), EC 3.6.1.15, 3.6.1.5, 3.6.5.1, 3.6.5.2, 3.6.5.3, 3.6.5.4, 3.6.5.5, 3.6.5.6
   GTP + H2O → GDP + H+ + Phosphate  (cytosol)
   Genes: NODE_8_length_46551_cov_2_922473_44

58. Nucleoside-triphosphatase (CTP), EC 3.6.1.15, 3.6.1.5
   CTP + H2O → CDP + H+ + Phosphate  (cytosol)
   Genes: NODE_8_length_46551_cov_2_922473_44

59. Ribonucleoside-diphosphate reductase (CDP), EC 1.17.4.1
   CDP + Reduced thioredoxin → DCDP + H2O + Oxidized thioredoxin  (cytosol)
   Genes: NODE_75_length_17376_cov_2_524077_14 or NODE_7_length_46636_cov_2_649047_2 or (NODE_173_length_8620_cov_2_109095_13 and NODE_7_length_46636_cov_2_649047_2)

60. Nucleoside-diphosphate kinase (ATP:dCDP), EC 2.7.4.6
   ATP + DCDP ⇌ ADP + DCTP  (cytosol)

61. Nucleoside triphosphate pyrophosphorylase (dctp), EC 3.6.1.12, 3.6.1.65, 3.6.1.9
   DCTP + H2O → DCMP + H+ + Diphosphate  (cytosol)
   Genes: NODE_35_length_24280_cov_2_333595_12 or NODE_35_length_24280_cov_2_333595_13

62. 5'-nucleotidase (dCMP), EC 3.1.3.5, 3.1.3.89
   DCMP + H2O → Deoxycytidine + Phosphate  (cytosol)
   Genes: NODE_47_length_22445_cov_2_383673_8

63. Deoxycytidine deaminase, EC 3.5.4.5
   Deoxycytidine + H2O + H+ → Deoxyuridine + Ammonium  (cytosol)
   Genes: NODE_60_length_18545_cov_2_841889_8

64. Nucleoside triphosphate pyrophosphorylase (gtp), EC 3.6.1.-, 3.6.1.8, 3.6.1.9
   GTP + H2O → GMP + H+ + Diphosphate  (cytosol)
   Genes: NODE_35_length_24280_cov_2_333595_12 or NODE_35_length_24280_cov_2_333595_13

65. Nucleoside triphosphate pyrophosphorylase (ctp), EC 3.6.1.65, 3.6.1.8, 3.6.1.9
   CTP + H2O → CMP + H+ + Diphosphate  (cytosol)
   Genes: NODE_35_length_24280_cov_2_333595_12 or NODE_35_length_24280_cov_2_333595_13

66. Nucleoside triphosphate pyrophosphorylase (atp), EC 3.6.1.8, 3.6.1.9
   ATP + H2O → AMP + H+ + Diphosphate  (cytosol)
   Genes: NODE_35_length_24280_cov_2_333595_12 or NODE_35_length_24280_cov_2_333595_13

67. Ribonucleoside-diphosphate reductase (ADP), EC 1.17.4.1
   ADP + Reduced thioredoxin → DADP + H2O + Oxidized thioredoxin  (cytosol)
   Genes: NODE_75_length_17376_cov_2_524077_14 or NODE_7_length_46636_cov_2_649047_2 or (NODE_173_length_8620_cov_2_109095_13 and NODE_7_length_46636_cov_2_649047_2)

68. Deoxyadenylate kinase, EC 2.7.4.11, 2.7.4.13, 2.7.4.3
   ATP + DAMP ⇌ ADP + DADP  (cytosol)
   Genes: NODE_8_length_46551_cov_2_922473_16

69. Ribonucleoside-diphosphate reductase (GDP), EC 1.17.4.1
   GDP + Reduced thioredoxin → DGDP + H2O + Oxidized thioredoxin  (cytosol)
   Genes: NODE_75_length_17376_cov_2_524077_14 or NODE_7_length_46636_cov_2_649047_2 or (NODE_173_length_8620_cov_2_109095_13 and NODE_7_length_46636_cov_2_649047_2)

70. Deoxyguanylate kinase (dGMP:ATP), EC 2.7.4.12, 2.7.4.13, 2.7.4.8
   ATP + DGMP ⇌ ADP + DGDP  (cytosol)
   Genes: NODE_276_length_3067_cov_2_881271_3

71. Ribonucleoside-diphosphate reductase (UDP), EC 1.17.4.1
   Reduced thioredoxin + UDP → DUDP + H2O + Oxidized thioredoxin  (cytosol)
   Genes: NODE_75_length_17376_cov_2_524077_14 or NODE_7_length_46636_cov_2_649047_2 or (NODE_173_length_8620_cov_2_109095_13 and NODE_7_length_46636_cov_2_649047_2)

72. Ribonucleoside triphosphate reductase  ATP, EC 1.17.4.2
   ATP + Reduced thioredoxin → DATP + H2O + Oxidized thioredoxin  (cytosol)
   Genes: NODE_173_length_8620_cov_2_109095_13

73. Nucleoside triphosphate pyrophosphorylase (datp), EC 3.6.1.19, 3.6.1.9
   DATP + H2O → DAMP + H+ + Diphosphate  (cytosol)
   Genes: NODE_35_length_24280_cov_2_333595_12 or NODE_35_length_24280_cov_2_333595_13

74. 5'-nucleotidase (dAMP), EC 3.1.3.5, 3.1.3.89
   DAMP + H2O → Deoxyadenosine + Phosphate  (cytosol)
   Genes: NODE_47_length_22445_cov_2_383673_8

75. Ribonucleoside triphosphate reductase  GTP, EC 1.17.4.2
   GTP + Reduced thioredoxin → DGTP + H2O + Oxidized thioredoxin  (cytosol)
   Genes: NODE_173_length_8620_cov_2_109095_13

76. Nucleoside triphosphate pyrophosphorylase (dgtp), EC 3.6.1.-, 3.6.1.19, 3.6.1.9
   DGTP + H2O → DGMP + H+ + Diphosphate  (cytosol)
   Genes: NODE_35_length_24280_cov_2_333595_12 or NODE_35_length_24280_cov_2_333595_13

77. 5'-nucleotidase (dGMP), EC 3.1.3.5, 3.1.3.89
   DGMP + H2O → Deoxyguanosine + Phosphate  (cytosol)
   Genes: NODE_47_length_22445_cov_2_383673_8

78. Ribonucleoside triphosphate reductase  CTP, EC 1.17.4.2
   CTP + Reduced thioredoxin → DCTP + H2O + Oxidized thioredoxin  (cytosol)
   Genes: NODE_173_length_8620_cov_2_109095_13

Subsystem: Nucleotide Salvage Pathway